Pathway: Selenocompound metabolism - Sphingobium sp. EP60837
KEGG pathway sphb00450
Organism: Sphingobium sp. EP60837 (Prokaryotes > Bacteria > Alphaproteobacteria > Sphingobium)
Projected from a reference pathway through KEGG orthologs, so not all of it need apply to this organism.
Class: Metabolism > Metabolism of other amino acids

[Reactions]
L-Selenocysteine => L-Alanine + Hydrogen selenide. L-Selenocysteine + Reduced acceptor <=> Hydrogen selenide + L-Alanine + Acceptor (R03599, EC 4.4.1.16). Catalysed by cysteine desulfurase / selenocysteine lyase: sufS (EP837_01577).
Selenate => Adenylyl selenate. ATP + Selenate <=> Diphosphate + Adenylyl selenate (R04929, EC 2.7.7.4). Catalysed by bifunctional enzyme CysN/CysC: EP837_03465; sulfate adenylyltransferase subunit 2: cysD (EP837_03464).
L-Selenocystathionine => Selenohomocysteine. L-Selenocystathionine + H2O <=> Selenohomocysteine + Ammonia + Pyruvate (R04941, EC 4.4.1.13). Catalysed by cysteine-S-conjugate beta-lyase: metC (EP837_01684).
Selenohomocysteine => L-Selenomethionine. Selenohomocysteine + 5-Methyltetrahydropteroyltri-L-glutamate <=> L-Selenomethionine + Tetrahydropteroyltri-L-glutamate (R09365, EC 2.1.1.13). Catalysed by 5-methyltetrahydrofolate--homocysteine methyltransferase: metH (EP837_01024), EP837_01025.
L-Selenomethionine => Methaneselenol. L-Selenomethionine + H2O <=> Methaneselenol + Ammonia + 2-Oxobutanoate (R04770, EC 4.4.1.11). Catalysed by methionine-gamma-lyase: EP837_01421.
L-Selenomethionine => Selenomethionyl-tRNA(Met). ATP + L-Selenomethionine + tRNA(Met) <=> AMP + Diphosphate + Selenomethionyl-tRNA(Met) (R04773, EC 6.1.1.10). Catalysed by methionyl-tRNA synthetase: marS (EP837_00210).
Selenite => Hydrogen selenide. Hydrogen selenide + 3 NADP+ + 3 H2O <=> Selenite + 3 NADPH + 5 H+ (R03596, EC 1.8.1.9). Catalysed by thioredoxin reductase (NADPH): trxB (EP837_00478), EP837_02259.
Methylselenic acid => Methaneselenol. 2 NADPH + 2 H+ + Methylselenic acid <=> 2 NADP+ + 2 H2O + Methaneselenol (R09372, EC 1.8.1.9). Catalysed by thioredoxin reductase (NADPH): trxB, EP837_02259.
